A KEGG organism pathway
Organism: Escherichia coli O18:K1 PMV-1 (ExPEC) (Prokaryotes > Bacteria > Enterobacteria > Escherichia)
Projected from a reference pathway through KEGG orthologs, so not all of it need apply to this organism.

## Genes
  fliE (ECOPMV1_02026): Flagellar hook-basal body complex protein FliE [K02408]
  fliF (ECOPMV1_02027): Flagellar M-ring protein [K02409]
  fliG (ECOPMV1_02028): Flagellar motor switch protein FliG [K02410]
  ECOPMV1_02029: flagellar assembly protein H [K02411]
  fliI (ECOPMV1_02030): Flagellum-specific ATP synthase [K02412; EC 7.4.2.8]
  fliJ (ECOPMV1_02031): Flagellar fliJ protein [K02413]
  fliK (ECOPMV1_02032): Flagellar hook-length control protein [K02414]
  ECOPMV1_02033: flagellar basal body-associated protein FliL [K02415]
  fliM (ECOPMV1_02034): Flagellar motor switch protein FliM [K02416]
  fliN (ECOPMV1_02035): Flagellar motor switch protein FliN [K02417]
  fliO (ECOPMV1_02036): Flagellar protein fliO [K02418]
  fliP (ECOPMV1_02037): Flagellar biosynthetic protein fliP precursor [K02419]
  fliQ (ECOPMV1_02038): Flagellar biosynthetic protein FliQ [K02420]
  fliR (ECOPMV1_02039): Flagellar biosynthetic protein fliR [K02421]
  flhE (ECOPMV1_01970): Flagellar protein flhE precursor [K03516]
  flhA_1 (ECOPMV1_00259): Flagellar biosynthesis protein flhA [K02400]
  flhA_2 (ECOPMV1_01971): Flagellar biosynthesis protein flhA [K02400]
  flhB (ECOPMV1_01972): Flagellar biosynthetic protein flhB [K02401]
  ECOPMV1_01151: flagellar basal body P-ring biosynthesis protein FlgA [K02386]
  flgB (ECOPMV1_01152): Putative proximal rod protein [K02387]
  flgC (ECOPMV1_01153): Putative proximal rod protein [K02388]
  flgD (ECOPMV1_01154): Basal-body rod modification protein flgD [K02389]
  flgE (ECOPMV1_01155): Flagellar hook protein flgE [K02390]
  flgF (ECOPMV1_01156): Putative proximal rod protein [K02391]
  flgG (ECOPMV1_01157): Distal rod protein [K02392]
  flgH (ECOPMV1_01158): Basal body L-ring protein [K02393]
  flgI (ECOPMV1_01159): Basal body P-ring protein [K02394]
  flgJ (ECOPMV1_01160): Peptidoglycan hydrolase flgJ [K02395]
  flgK (ECOPMV1_01161): Flagellar hook-associated protein 1 [K02396]
  flgL (ECOPMV1_01162): Hook-filament junction protein [K02397]
  fliC (ECOPMV1_02013): Flagellin [K02406]
  fliD (ECOPMV1_02014): Flagellar cap protein [K02407]
  fliS (ECOPMV1_02015): Flagellar protein fliS [K02422]
  fliT (ECOPMV1_02016): Flagellar protein FliT [K02423]
  motA (ECOPMV1_01983): Chemotaxis protein MotA [K02556]
  motB_1 (ECOPMV1_00260): Chemotaxis protein MotB [K02557]
  motB_2 (ECOPMV1_01982): Chemotaxis protein MotB [K02557]
  flgM (ECOPMV1_01150): Anti-sigma-28 factor [K02398]
  ECOPMV1_01149: flagella synthesis chaperone protein FlgN [K02399]
  fliY (ECOPMV1_02010): Sulfate starvation-induced protein 7 [K02424]
  ECOPMV1_02011: flagella biosynthesis protein FliZ [K02425]
  rpoD (ECOPMV1_03385): Sigma-70 [K03086]
  flhD (ECOPMV1_01985): Flagellar transcriptional regulator FlhD [K02403]
  flhC (ECOPMV1_01984): Flagellar transcriptional regulator FlhC [K02402]
  ECOPMV1_03513: RNA polymerase factor sigma-54 [K03092]
  fliA (ECOPMV1_02012): Sigma-F factor [K02405]

This pathway is Flagellar assembly - Escherichia coli O18:K1 PMV-1 (ExPEC).
KEGG pathway ecoi02040
Class: Cellular Processes > Cell motility

## Related pathways
  Bacterial chemotaxis; Bacterial secretion system
